Valine, leucine, and isoleucine metabolism in Achromobacter xylosoxidans
Subsystem of Achromobacter xylosoxidans GCA_016599195.1 (cristalzucsd/Achromobacter_xylosoxidans), a genome-scale metabolic model of Achromobacter xylosoxidans. It holds 16 reactions and 21 genes.
The model file names no subsystems; reactions are grouped by the subsystem or pathway that their identifiers have in BiGG, VMH, KEGG or MetaCyc, so a group may be only a fragment of its pathway.

1. 3-isopropylmalate dehydrogenase (IPMD), EC 1.1.1.85
   NAD+ + 3-Carboxy-2-hydroxy-4-methylpentanoate -> H+ + NADH + 3-Carboxy-4-methyl-2-oxopentanoate  (cytoplasm)
   Genes: G_MBK1979189__46__1 [MBK1979189.1] or G_MBK1979018__46__1 [MBK1979018.1]

2. 2-Oxo-4-methyl-3-carboxypentanoate decarboxylation (OMCDC), EC 1.1.1.85
   H+ + 3-Carboxy-4-methyl-2-oxopentanoate -> 4-Methyl-2-oxopentanoate + CO2  (cytoplasm)
   Genes: G_MBK1979189__46__1 [MBK1979189.1]

3. Leucine transaminase (LEUTAi), EC 2.6.1.42, 2.6.1.6, 2.6.1.67
   4-Methyl-2-oxopentanoate + L-Glutamate <-> 2-Oxoglutarate + L-Leucine  (cytoplasm)
   Genes: G_MBK1978287__46__1 [MBK1978287.1] or G_MBK1978521__46__1 [MBK1978521.1]

4. Isoleucine transaminase (ILETA), EC 2.6.1.42
   2-Oxoglutarate + L-Isoleucine <-> L-Glutamate + (S)-3-Methyl-2-oxopentanoate  (cytoplasm)
   Genes: G_MBK1978287__46__1 [MBK1978287.1] or G_MBK1978521__46__1 [MBK1978521.1]

5. Valine transaminase (VALTA), EC 2.6.1.42, 2.6.1.6
   2-Oxoglutarate + L-Valine <-> L-Glutamate + 3-Methyl-2-oxobutanoate  (cytoplasm)
   Genes: G_MBK1982987__46__1 [MBK1982987.1] or G_MBK1978287__46__1 [MBK1978287.1] or G_MBK1978287__46__1 [MBK1978287.1]

6. 2-isopropylmalate synthase (IPPS), EC 2.3.3.13
   Acetyl-CoA + 3-Methyl-2-oxobutanoate + H2O -> H+ + 3-Carboxy-3-hydroxy-4-methylpentanoate + CoA  (cytoplasm)
   Genes: G_MBK1977373__46__1 [MBK1977373.1] or G_MBK1982543__46__1 [MBK1982543.1]

7. 2-isopropylmalate hydratase (IPPMIb), EC 4.2.1.33
   2-Isopropylmaleate + H2O <-> 3-Carboxy-3-hydroxy-4-methylpentanoate  (cytoplasm)
   Genes: (G_MBK1982893__46__1 [MBK1982893.1] or G_MBK1979187__46__1 [MBK1979187.1]) and (G_MBK1979188__46__1 [MBK1979188.1] or G_MBK1982892__46__1 [MBK1982892.1])

8. Valine-pyruvate aminotransferase (VPAMTr), EC 2.6.1.66
   3-Methyl-2-oxobutanoate + L-Alanine <-> L-Valine + Pyruvate  (cytoplasm)
   Genes: G_MBK1981884__46__1 [MBK1981884.1]

9. 2-aceto-2-hydroxybutanoate synthase (ACHBS), EC 2.2.1.6
   H+ + 2-Oxobutanoate + Pyruvate -> (S)-2-Aceto-2-hydroxybutanoate + CO2  (cytoplasm)
   Genes: (G_MBK1978389__46__1 [MBK1978389.1] or G_MBK1978389__46__1 [MBK1978389.1]) and G_MBK1978390__46__1 [MBK1978390.1]

10. Ketol-acid reductoisomerase (2-Acetolactate) (KARA2), EC 1.1.1.86
   H+ + (S)-2-Aceto-2-hydroxybutanoate + NADPH <-> NADP+ + (R)-2,3-Dihydroxy-3-methylpentanoate  (cytoplasm)
   Genes: G_MBK1978391__46__1 [MBK1978391.1]

11. Dihydroxy-acid dehydratase (2,3-dihydroxy-3-methylpentanoate) (DHAD2), EC 4.2.1.9
   (R)-2,3-Dihydroxy-3-methylpentanoate -> H2O + (S)-3-Methyl-2-oxopentanoate  (cytoplasm)
   Genes: G_MBK1978039__46__1 [MBK1978039.1] or G_MBK1980245__46__1 [MBK1980245.1] or G_MBK1982541__46__1 [MBK1982541.1]

12. Acetolactate synthase (ACLS), EC 2.2.1.6
   H+ + 2 Pyruvate -> (S)-2-Acetolactate + CO2  (cytoplasm)
   Genes: (G_MBK1978389__46__1 [MBK1978389.1] or G_MBK1978389__46__1 [MBK1978389.1]) and G_MBK1978390__46__1 [MBK1978390.1]

13. Ketol-acid reductoisomerase (2,3-dihydroxy-3-methylbutanoate) (KARA1), EC 1.1.1.86, 1.1.1.383
   (R)-2,3-Dihydroxy-3-methylbutanoate + NADP+ <-> H+ + (S)-2-Acetolactate + NADPH  (cytoplasm)
   Genes: G_MBK1978391__46__1 [MBK1978391.1]

14. Dihydroxy-acid dehydratase (2,3-dihydroxy-3-methylbutanoate) (DHAD1), EC 4.2.1.9
   (R)-2,3-Dihydroxy-3-methylbutanoate -> 3-Methyl-2-oxobutanoate + H2O  (cytoplasm)
   Genes: G_MBK1978039__46__1 [MBK1978039.1] or G_MBK1980245__46__1 [MBK1980245.1] or G_MBK1982541__46__1 [MBK1982541.1]

15. 3-isopropylmalate dehydratase (IPPMIa), EC 4.2.1.33
   3-Carboxy-2-hydroxy-4-methylpentanoate <-> 2-Isopropylmaleate + H2O  (cytoplasm)
   Genes: (G_MBK1979187__46__1 [MBK1979187.1] or G_MBK1982893__46__1 [MBK1982893.1]) and (G_MBK1979188__46__1 [MBK1979188.1] or G_MBK1982892__46__1 [MBK1982892.1])

16. L-threonine deaminase (THRD_L), EC 4.3.1.19
   L-Threonine -> Ammonium + 2-Oxobutanoate  (cytoplasm)
   Genes: G_MBK1978397__46__1 [MBK1978397.1] or G_MBK1980170__46__1 [MBK1980170.1] or G_MBK1982788__46__1 [MBK1982788.1]